A KEGG organism pathway
Organism: Microbacterium sp. RG1 (Prokaryotes > Bacteria > Actinomycetota > Microbacterium)
Genes are placed on KEGG's reference pathway by orthology. The organism may not use every step.
Only part of this genome's gene assignments is listed here.

Reaction sequence 1 (genes listed for only part of it)
Step 1: D-Fructose 6-phosphate => D-Glucosamine 6-phosphate. L-Glutamine + D-Fructose 6-phosphate <=> L-Glutamate + D-Glucosamine 6-phosphate (R00768, EC 2.6.1.16). Catalysed by glutamine---fructose-6-phosphate transaminase (isomerizing): glmS (EHF32_00055), glmS (EHF32_15625).
Step 2: D-Glucosamine 6-phosphate <=> alpha-D-Glucosamine 1-phosphate. Reaction R02060.
Step 3: alpha-D-Glucosamine 1-phosphate => N-Acetyl-alpha-D-glucosamine 1-phosphate. Acetyl-CoA + alpha-D-Glucosamine 1-phosphate <=> CoA + N-Acetyl-alpha-D-glucosamine 1-phosphate (R05332, EC 2.3.1.157). Catalysed by bifunctional UDP-N-acetylglucosamine pyrophosphorylase / glucosamine-1-phosphate N-acetyltransferase: glmU (EHF32_07090).
Step 4: N-Acetyl-alpha-D-glucosamine 1-phosphate => UDP-N-acetyl-alpha-D-glucosamine. UTP + N-Acetyl-alpha-D-glucosamine 1-phosphate <=> Diphosphate + UDP-N-acetyl-alpha-D-glucosamine (R00416, EC 2.7.7.23). Catalysed by bifunctional UDP-N-acetylglucosamine pyrophosphorylase / glucosamine-1-phosphate N-acetyltransferase: glmU.

Reaction sequence 2
Step 1: alpha-D-Galactose => alpha-D-Galactose 1-phosphate. ATP + alpha-D-Galactose <=> ADP + alpha-D-Galactose 1-phosphate (R01092, EC 2.7.1.6). Catalysed by galactokinase: galK (EHF32_14635).
Step 2: alpha-D-Galactose 1-phosphate <=> UDP-alpha-D-galactose. UDP-glucose + alpha-D-Galactose 1-phosphate <=> D-Glucose 1-phosphate + UDP-alpha-D-galactose (R00955, EC 2.7.7.12). Catalysed by UDPglucose--hexose-1-phosphate uridylyltransferase: galT (EHF32_14640).

Further reactions
  D-Glucose 1-phosphate <=> UDP-glucose. UTP + D-Glucose 1-phosphate <=> Diphosphate + UDP-glucose (R00289, EC 2.7.7.9). Catalysed by UTP--glucose-1-phosphate uridylyltransferase: galU (EHF32_07520), galU (EHF32_15095).
  D-Mannose 1-phosphate <=> GDP-mannose. GTP + D-Mannose 1-phosphate <=> Diphosphate + GDP-mannose (R00885, EC 2.7.7.13). Catalysed by mannose-1-phosphate guanylyltransferase: EHF32_00620.
  UDP-glucose <=> UDP-alpha-D-galactose (R00291, EC 5.1.3.2). Catalysed by UDP-glucose 4-epimerase: galE (EHF32_14675).
  D-Glucosamine 6-phosphate => D-Fructose 6-phosphate. D-Glucosamine 6-phosphate + H2O <=> D-Fructose 6-phosphate + Ammonia (R00765, EC 3.5.99.6). Catalysed by glucosamine-6-phosphate deaminase: nagB (EHF32_00400).
  N-Acetyl-D-glucosamine 6-phosphate => D-Glucosamine 6-phosphate. N-Acetyl-D-glucosamine 6-phosphate + H2O <=> D-Glucosamine 6-phosphate + Acetate (R02059, EC 3.5.1.25). Catalysed by N-acetylglucosamine-6-phosphate deacetylase: nagA (EHF32_00415).
  alpha-D-Glucose 6-phosphate <=> beta-D-Fructose 6-phosphate (R02740, EC 5.3.1.9). Catalysed by glucose-6-phosphate isomerase: EHF32_04745.
  alpha-D-Glucose 6-phosphate <=> D-Fructose 6-phosphate (R13199, EC 5.3.1.9). Catalysed by glucose-6-phosphate isomerase: EHF32_04745.
  D-Glucose 1-phosphate <=> ADP-glucose. ATP + D-Glucose 1-phosphate <=> Diphosphate + ADP-glucose (R00948, EC 2.7.7.27). Catalysed by glucose-1-phosphate adenylyltransferase: glgC (EHF32_04625).
  D-Glucose 1-phosphate => dTDP-glucose. dTTP + D-Glucose 1-phosphate <=> Diphosphate + dTDP-glucose (R02328, EC 2.7.7.24). Catalysed by glucose-1-phosphate thymidylyltransferase: rfbA (EHF32_00815).
  D-Fructose => D-Fructose 6-phosphate. ATP + D-Fructose <=> ADP + D-Fructose 6-phosphate (R00760, EC 2.7.1.4). Catalysed by fructokinase: EHF32_09220.

Name of this pathway: Amino sugar and nucleotide sugar metabolism - Microbacterium sp. RG1
KEGG pathway mice00520
Class: Metabolism > Glycan biosynthesis and metabolism

Modules complete in this genome
  UDP-Glc biosynthesis, Glc => UDP-Glc (M00549)
  UDP-Gal biosynthesis, Gal => UDP-Gal (M00554)
  UDP-GlcNAc biosynthesis, prokaryotes, Fru-6P => UDP-GlcNAc (M00909)
  UDP-MurNAc biosynthesis, Fru-6P => UDP-MurNAc (M00995)
  UDP-Galf biosynthesis, UDP-Glc => UDP-Galf (M01004)
  GDP-Man biosynthesis, Fru-6P => GDP-Man (M01000)
